Gut microbiome atlas model msp_0336: Retinol metabolism
Organism: Bacteroides fluxus (metagenomic species pangenome msp_0336)
3 reactions.
The model file names no subsystems; reactions are grouped by the subsystem or pathway that their identifiers have in BiGG, VMH, KEGG or MetaCyc, so a group may be only a fragment of its pathway.

- NADPH + H+ + Retinal => NADP + Retinol in the cytosol. retinol: NADP+ oxidoreductase (EC 1.1.1.-, 1.1.1.300), no gene assigned.
- NADPH + H+ + 11-cis-Retinal => NADP + 11-cis-Retinol in the cytosol. 11-cis-retinol: NADP+ oxidoreductase (EC 1.1.1.-), no gene assigned.
- NADP + 9-cis-Retinol <=> NADPH + H+ + 9-cis-Retinal in the cytosol. rxn11894 (EC 1.1.1.-), no gene assigned.